putrescine degradation IV in Enterobacter hormaechei
Subsystem of Enterobacter-Hormaechei (paromita98/RECONSTRUCTION-OF-GENOME-SCALE-METABOLIC-MODEL), a genome-scale metabolic model of Enterobacter hormaechei. It holds 4 reactions and 12 genes.

- 2 H+ + NADH + beta-Alanine <=> H2O + NAD + 3-Aminopropanal in the cytosol. 3-aminopropanal:NAD+ oxidoreductase (EC 1.2.1.19, 1.5.1.35), encoded by NZ_CP035385_1_1187031_1185580 or NZ_CP035385_1_2208877_2210373 or NZ_CP035385_1_2261572_2263008 or NZ_CP035385_1_2487353_2485905 or NZ_CP035385_1_3870163_3868730 or NZ_CP035385_1_4301117_4299681 or NZ_CP035385_1_4646031_4644496 or NZ_CP035385_1_571692_573056 or NZ_CP035385_1_590638_589175.
- H2O + O2 + Putrescine => H2O2 + NH3 + 4-Aminobutanal in the cytosol. Putrescine:oxygen oxidoreductase (deaminating) (EC 1.4.3.22), encoded by NZ_CP035385_1_2216473_2214236.
- H2O + NAD + 4-Aminobutanal => 2 H+ + NADH + GABA in the cytosol. 4-aminobutanal:NAD+ 1-oxidoreductase (EC 1.2.1.19, 1.5.1.35), encoded by NZ_CP035385_1_1187028_1185559 or NZ_CP035385_1_2208877_2210373 or NZ_CP035385_1_2261572_2263008 or NZ_CP035385_1_2487326_2485905 or NZ_CP035385_1_3870163_3868730 or NZ_CP035385_1_4301117_4299681 or NZ_CP035385_1_4646031_4644496 or NZ_CP035385_1_571692_573056 or NZ_CP035385_1_590638_589175.
- 2 H2O + NAD + 1-Pyrroline => 2 H+ + NADH + GABA in the cytosol. 1-pyrroline dehydrogenase (EC 1.2.1.19, 1.5.1.35), encoded by NZ_CP035385_1_1187028_1185559 or NZ_CP035385_1_2208877_2210373 or NZ_CP035385_1_2261572_2263008 or NZ_CP035385_1_2487326_2485905 or NZ_CP035385_1_3870163_3868730 or NZ_CP035385_1_4301117_4299681 or NZ_CP035385_1_4646031_4644496 or NZ_CP035385_1_590638_589175.

Genes: NZ_CP035385_1_1187031_1185580, NZ_CP035385_1_2208877_2210373, NZ_CP035385_1_2261572_2263008, NZ_CP035385_1_2487353_2485905, NZ_CP035385_1_3870163_3868730, NZ_CP035385_1_4301117_4299681, NZ_CP035385_1_4646031_4644496, NZ_CP035385_1_571692_573056, NZ_CP035385_1_590638_589175, NZ_CP035385_1_2216473_2214236, NZ_CP035385_1_1187028_1185559, NZ_CP035385_1_2487326_2485905